A KEGG organism pathway
Organism: Georhizobium profundi (Prokaryotes > Bacteria > Alphaproteobacteria > Georhizobium) (part 1 of 2)
The steps and any description are KEGG's general ones. This genome's genes are matched to them by orthology.

Reaction sequence 1
1. UMP <=> UDP. ATP + UMP <=> ADP + UDP (R00158, EC 2.7.4.22). Catalysed by uridylate kinase: D5400_13195.
2. UDP <=> UTP. ATP + UDP <=> ADP + UTP (R00156, EC 2.7.4.6). Catalysed by nucleoside-diphosphate kinase: D5400_15195.
3. UTP => CTP. ATP + UTP + Ammonia <=> ADP + Orthophosphate + CTP (R00571, EC 6.3.4.2). Catalysed by CTP synthase: D5400_13465. Alternatively: ATP + UTP + L-Glutamine + H2O <=> ADP + Orthophosphate + CTP + L-Glutamate (R00573, EC 6.3.4.2). Catalysed by CTP synthase: D5400_13465.
4. CTP <=> CDP. ATP + CDP <=> ADP + CTP (R00570, EC 2.7.4.6). Catalysed by nucleoside-diphosphate kinase: D5400_15195.

Reaction sequence 2
1. L-Aspartate => Iminoaspartate. L-Aspartate + Oxygen <=> Iminoaspartate + Hydrogen peroxide (R00481, EC 1.4.3.16). Catalysed by L-aspartate oxidase: D5400_15525.
2. Iminoaspartate => Quinolinate. Quinolinate + 2 H2O + Orthophosphate <=> Iminoaspartate + Glycerone phosphate (R04292, EC 2.5.1.72). Catalysed by quinolinate synthase: nadA (D5400_15535).
3. Quinolinate => Nicotinate D-ribonucleotide. Nicotinate D-ribonucleotide + Diphosphate + CO2 <=> Quinolinate + 5-Phospho-alpha-D-ribose 1-diphosphate (R03348, EC 2.4.2.19). Catalysed by nicotinate-nucleotide pyrophosphorylase (carboxylating): nadC (D5400_15520).
4. Nicotinate D-ribonucleotide => Deamino-NAD+. ATP + Nicotinate D-ribonucleotide <=> Diphosphate + Deamino-NAD+ (R03005, EC 2.7.7.18). Catalysed by nicotinate-nucleotide adenylyltransferase: D5400_03465.
5. Deamino-NAD+ => NAD+. ATP + Deamino-NAD+ + Ammonia <=> AMP + Diphosphate + NAD+ (R00189, EC 6.3.1.5). Catalysed by NAD+ synthase: D5400_10910.

Reaction sequence 3
1. Pantothenate => D-4'-Phosphopantothenate. ATP + Pantothenate <=> ADP + D-4'-Phosphopantothenate (R03018, EC 2.7.1.33). Catalysed by type I pantothenate kinase: D5400_02510.
2. D-4'-Phosphopantothenate => (R)-4'-Phosphopantothenoyl-L-cysteine. CTP + D-4'-Phosphopantothenate + L-Cysteine <=> CMP + Diphosphate + (R)-4'-Phosphopantothenoyl-L-cysteine (R04231, EC 6.3.2.5). Catalysed by phosphopantothenoylcysteine decarboxylase / phosphopantothenate---cysteine ligase: coaBC (D5400_21165).
3. (R)-4'-Phosphopantothenoyl-L-cysteine => Pantetheine 4'-phosphate. (R)-4'-Phosphopantothenoyl-L-cysteine <=> Pantetheine 4'-phosphate + CO2 (R03269, EC 4.1.1.36). Catalysed by phosphopantothenoylcysteine decarboxylase / phosphopantothenate---cysteine ligase: coaBC.
4. Pantetheine 4'-phosphate => Dephospho-CoA. ATP + Pantetheine 4'-phosphate <=> Diphosphate + Dephospho-CoA (R03035, EC 2.7.7.3). Catalysed by pantetheine-phosphate adenylyltransferase: D5400_13135.
5. Dephospho-CoA => CoA. ATP + Dephospho-CoA <=> ADP + CoA (R00130, EC 2.7.1.24). Catalysed by dephospho-CoA kinase: D5400_02595.

Reaction sequence 4
1. GTP => (8S)-3',8-Cyclo-7,8-dihydroguanosine 5'-triphosphate. GTP + S-Adenosyl-L-methionine + Reduced acceptor <=> (8S)-3',8-Cyclo-7,8-dihydroguanosine 5'-triphosphate + 5'-Deoxyadenosine + L-Methionine + Acceptor (R09394, EC 4.1.99.22). Catalysed by GTP 3',8-cyclase: moaA (D5400_12390).
2. (8S)-3',8-Cyclo-7,8-dihydroguanosine 5'-triphosphate => Precursor Z. (8S)-3',8-Cyclo-7,8-dihydroguanosine 5'-triphosphate + H2O <=> Precursor Z + Diphosphate (R11372, EC 4.6.1.17). Catalysed by cyclic pyranopterin monophosphate synthase: moaC (D5400_13495).
3. Precursor Z => Molybdopterin. Precursor Z + 2 Thiocarboxy-[sulfur-carrier protein] <=> Molybdopterin + 2 Sulfur-carrier protein (R09395, EC 2.8.1.12). Catalysed by molybdopterin synthase catalytic subunit: D5400_15185.
4. Molybdopterin => Adenylated molybdopterin. ATP + Molybdopterin <=> Diphosphate + Adenylated molybdopterin (R09726, EC 2.7.7.75). Catalysed by molybdopterin adenylyltransferase: moaB (D5400_17520).
5. Adenylated molybdopterin => Molybdoenzyme molybdenum cofactor. Adenylated molybdopterin + Molybdate <=> Molybdoenzyme molybdenum cofactor + AMP + H2O (R09735, EC 2.10.1.1). Catalysed by molybdopterin molybdotransferase: D5400_10695, D5400_13500.

Reaction sequence 5
1. IMP => N6-(1,2-Dicarboxyethyl)-AMP. GTP + IMP + L-Aspartate <=> GDP + Orthophosphate + N6-(1,2-Dicarboxyethyl)-AMP (R01135, EC 6.3.4.4). Catalysed by adenylosuccinate synthase: D5400_19145.
2. N6-(1,2-Dicarboxyethyl)-AMP => AMP. N6-(1,2-Dicarboxyethyl)-AMP <=> Fumarate + AMP (R01083, EC 4.3.2.2). Catalysed by adenylosuccinate lyase: D5400_11230.
3. AMP => ADP. ATP + AMP <=> 2 ADP (R00127, EC 2.7.4.3). Catalysed by adenylate kinase: D5400_12285.
4. ADP => ATP. ATP + NDP <=> ADP + Nucleoside triphosphate (R00331, EC 2.7.4.6). Catalysed by nucleoside-diphosphate kinase: D5400_15195.

Reaction sequence 6
1. Tetrahydrofolate => 5,10-Methylenetetrahydrofolate. 5,10-Methylenetetrahydrofolate + Glycine + H2O <=> Tetrahydrofolate + L-Serine (R00945, EC 2.1.2.1). Catalysed by glycine hydroxymethyltransferase: D5400_15010.
2. 5,10-Methylenetetrahydrofolate <=> 5,10-Methenyltetrahydrofolate. 5,10-Methylenetetrahydrofolate + NADP+ <=> 5,10-Methenyltetrahydrofolate + NADPH (R01220, EC 1.5.1.5). Catalysed by methylenetetrahydrofolate dehydrogenase (NADP+) / methenyltetrahydrofolate cyclohydrolase: folD (D5400_05995).
3. 5,10-Methenyltetrahydrofolate <=> 10-Formyltetrahydrofolate. 5,10-Methenyltetrahydrofolate + H2O <=> 10-Formyltetrahydrofolate + H+ (R01655, EC 3.5.4.9). Catalysed by methylenetetrahydrofolate dehydrogenase (NADP+) / methenyltetrahydrofolate cyclohydrolase: folD.
4. 10-Formyltetrahydrofolate => Tetrahydrofolate. Tetrahydrofolate + Formate + ATP <=> ADP + Orthophosphate + 10-Formyltetrahydrofolate (R00943, EC 6.3.4.3). Catalysed by formate--tetrahydrofolate ligase: D5400_07450.

Reaction sequence 7
1. Octanoyl-[acp] => [Lipoyl-carrier protein E2]-N6-octanoyl-L-lysine. Octanoyl-[acp] + Lipoyl-carrier protein E2 <=> [Lipoyl-carrier protein E2]-N6-octanoyl-L-lysine + Acyl-carrier protein (R12427, EC 2.3.1.181). Catalysed by lipoyl(octanoyl) transferase: lipB (D5400_12440).
2. [Lipoyl-carrier protein E2]-N6-octanoyl-L-lysine => Enzyme N6-(dihydrolipoyl)lysine. [Lipoyl-carrier protein E2]-N6-octanoyl-L-lysine + [Fe-S] cluster scaffold protein carrying a [4Fe-4S]2+ cluster + 2 S-Adenosyl-L-methionine + 2 Reduced [2Fe-2S] ferredoxin + 8 H+ <=> Enzyme N6-(dihydrolipoyl)lysine + [Fe-S] cluster scaffold protein + 2 Hydrogen sulfide + 4 Fe2+ + 2 L-Methionine + 2 5'-Deoxyadenosine + 2 Oxidized [2Fe-2S] ferredoxin (R12423, EC 2.8.1.8). Catalysed by lipoyl synthase: lipA (D5400_13275).
3. From the substrate of step 1: Octanoyl-[acp] => [Glycine cleavage system H]-N6-octanoyl-L-lysine. Octanoyl-[acp] + Glycine cleavage system H <=> [Glycine cleavage system H]-N6-octanoyl-L-lysine + Acyl-carrier protein (R12428, EC 2.3.1.181). Catalysed by lipoyl(octanoyl) transferase: lipB.
4. [Glycine cleavage system H]-N6-octanoyl-L-lysine => Dihydrolipoylprotein. [Glycine cleavage system H]-N6-octanoyl-L-lysine + [Fe-S] cluster scaffold protein carrying a [4Fe-4S]2+ cluster + 2 S-Adenosyl-L-methionine + 2 Reduced [2Fe-2S] ferredoxin + 8 H+ <=> Dihydrolipoylprotein + [Fe-S] cluster scaffold protein + 2 Hydrogen sulfide + 4 Fe2+ + 2 L-Methionine + 2 5'-Deoxyadenosine + 2 Oxidized [2Fe-2S] ferredoxin (R12424, EC 2.8.1.8). Catalysed by lipoyl synthase: lipA.

Reaction sequence 8
1. L-Glutamate => gamma-L-Glutamyl-L-cysteine. ATP + L-Glutamate + L-Cysteine <=> ADP + Orthophosphate + gamma-L-Glutamyl-L-cysteine (R00894, EC 6.3.2.2). Catalysed by glutamate---cysteine ligase: D5400_14700.
2. gamma-L-Glutamyl-L-cysteine => Glutathione. ATP + gamma-L-Glutamyl-L-cysteine + Glycine <=> ADP + Orthophosphate + Glutathione (R00497, EC 6.3.2.3). Catalysed by glutathione synthase: D5400_01760.

Reaction sequence 9
1. Uroporphyrinogen III => Precorrin 2. 2 S-Adenosyl-L-methionine + Uroporphyrinogen III <=> 2 S-Adenosyl-L-homocysteine + Precorrin 2 (R03194, EC 2.1.1.107). Catalysed by uroporphyrin-III C-methyltransferase / precorrin-2 dehydrogenase / sirohydrochlorin ferrochelatase: cobA (D5400_13100); uroporphyrin-III C-methyltransferase: cobA (D5400_09195), D5400_17985.
2. Precorrin 2 => Sirohydrochlorin. Precorrin 2 + NAD+ <=> Sirohydrochlorin + NADH + H+ (R03947, EC 1.3.1.76). Catalysed by uroporphyrin-III C-methyltransferase / precorrin-2 dehydrogenase / sirohydrochlorin ferrochelatase: cobA.
3. Sirohydrochlorin => Cobalt-sirohydrochlorin. Sirohydrochlorin + Cobalt ion <=> Cobalt-sirohydrochlorin + 2 H+ (R05807, EC 4.99.1.3). Catalysed by sirohydrochlorin cobaltochelatase: D5400_09155.
4. Cobalt-sirohydrochlorin => Cobalt-factor III. Cobalt-sirohydrochlorin + S-Adenosyl-L-methionine <=> Cobalt-factor III + S-Adenosyl-L-homocysteine (R05808, EC 2.1.1.151). Catalysed by precorrin-2/cobalt-factor-2 C20-methyltransferase: cobI (D5400_09170).
5. Cobalt-factor III => Cobalt-precorrin 4. S-Adenosyl-L-methionine + Cobalt-factor III + Reduced acceptor <=> S-Adenosyl-L-homocysteine + Cobalt-precorrin 4 + Acceptor (R11580, EC 2.1.1.272). Catalysed by cobalt-precorrin 5A hydrolase / cobalt-factor III methyltransferase / precorrin-3B C17-methyltransferase: cobJ (D5400_09175).
6. Cobalt-precorrin 4 => Cobalt-precorrin 5A. Cobalt-precorrin 4 + S-Adenosyl-L-methionine <=> Cobalt-precorrin 5A + S-Adenosyl-L-homocysteine (R05810, EC 2.1.1.271). Catalysed by precorrin-4/cobalt-precorrin-4 C11-methyltransferase: cobM (D5400_09180).
7. Cobalt-precorrin 5A => Cobalt-precorrin 5B. Cobalt-precorrin 5A + H2O <=> Cobalt-precorrin 5B + Acetaldehyde (R07772, EC 3.7.1.12). Catalysed by cobalt-precorrin 5A hydrolase / cobalt-factor III methyltransferase / precorrin-3B C17-methyltransferase: cobJ.
8. Cobalt-precorrin 5B => Cobalt-precorrin 6. Cobalt-precorrin 5B + S-Adenosyl-L-methionine <=> Cobalt-precorrin 6 + S-Adenosyl-L-homocysteine (R07773, EC 2.1.1.195). Catalysed by cobalt-precorrin-5B (C1)-methyltransferase: D5400_09190.
9. Cobalt-precorrin 6 => Cobalt-dihydro-precorrin 6. Cobalt-precorrin 6 + NADH + H+ <=> Cobalt-dihydro-precorrin 6 + NAD+ (R05812, EC 1.3.1.106). Catalysed by precorrin-6A/cobalt-precorrin-6A reductase: D5400_09185.
10. Cobalt-dihydro-precorrin 6 => Cobalt-precorrin 7. Cobalt-dihydro-precorrin 6 + S-Adenosyl-L-methionine <=> Cobalt-precorrin 7 + S-Adenosyl-L-homocysteine + CO2 (R07774, EC 2.1.1.196). Catalysed by precorrin-6B C5,15-methyltransferase / cobalt-precorrin-6B C5,C15-methyltransferase: cbiE (D5400_09165).
11. Cobalt-precorrin 7 => Cobalt-precorrin 8. Cobalt-precorrin 7 + S-Adenosyl-L-methionine <=> Cobalt-precorrin 8 + S-Adenosyl-L-homocysteine (R07775, EC 2.1.1.289). Catalysed by precorrin-6B C5,15-methyltransferase / cobalt-precorrin-6B C5,C15-methyltransferase: cbiE.
12. Cobalt-precorrin 8 <=> Cobyrinate (R05814, EC 5.4.99.60). Catalysed by precorrin-8X/cobalt-precorrin-8 methylmutase: D5400_09160.
13. Cobyrinate => Cob(II)yrinate a,c diamide. Cobyrinate + 2 L-Glutamine + 2 ATP + 2 H2O <=> Cob(II)yrinate a,c diamide + 2 L-Glutamate + 2 ADP + 2 Orthophosphate (R05815, EC 6.3.5.11). Catalysed by cobyrinic acid a,c-diamide synthase: D5400_09200.

Reaction sequence 10 (genes listed for only part of it)
1. Cob(II)yrinate a,c diamide => Adenosyl cobyrinate a,c diamide. 2 ATP + 2 Cob(II)yrinate a,c diamide + [Reduced NADPH---hemoprotein reductase] <=> 2 Triphosphate + 2 Adenosyl cobyrinate a,c diamide + [Oxidized NADPH---hemoprotein reductase] (R12184, EC 2.5.1.17). Catalysed by cob(I)alamin adenosyltransferase: D5400_20880; cob(I)alamin adenosyltransferase: cobO (D5400_09135).
2. Adenosyl cobyrinate a,c diamide => Adenosyl cobyrinate hexaamide. Adenosyl cobyrinate a,c diamide + 4 L-Glutamine + 4 ATP + 4 H2O <=> Adenosyl cobyrinate hexaamide + 4 L-Glutamate + 4 Orthophosphate + 4 ADP (R05225, EC 6.3.5.10). Catalysed by adenosylcobyric acid synthase: D5400_09105.
3. Adenosyl cobyrinate hexaamide => Adenosyl cobinamide. ATP + Adenosyl cobyrinate hexaamide + (R)-1-Aminopropan-2-ol <=> ADP + Orthophosphate + Adenosyl cobinamide (R07302, EC 6.3.1.10). Catalysed by adenosylcobinamide-phosphate synthase: D5400_09210.
4. Adenosyl cobinamide => Adenosyl cobinamide phosphate. Adenosyl cobinamide + ATP <=> Adenosyl cobinamide phosphate + ADP (R05221, EC 2.7.1.156). Catalysed by adenosylcobinamide kinase / adenosylcobinamide-phosphate guanylyltransferase: D5400_09115. Alternatively: Adenosyl cobinamide + GTP <=> Adenosyl cobinamide phosphate + GDP (R06558, EC 2.7.1.156). Catalysed by adenosylcobinamide kinase / adenosylcobinamide-phosphate guanylyltransferase: D5400_09115.
* Alternative to steps 3-4: Adenosyl cobyrinate hexaamide => Adenosyl cobinamide phosphate. Adenosyl cobyrinate hexaamide + D-1-Aminopropan-2-ol O-phosphate + ATP <=> Adenosyl cobinamide phosphate + ADP + Orthophosphate (R06529, EC 6.3.1.10). Catalysed by adenosylcobinamide-phosphate synthase: D5400_09210.
5. Adenosyl cobinamide phosphate => Adenosine-GDP-cobinamide. Adenosyl cobinamide phosphate + GTP <=> Adenosine-GDP-cobinamide + Diphosphate (R05222, EC 2.7.7.62). Catalysed by adenosylcobinamide kinase / adenosylcobinamide-phosphate guanylyltransferase: D5400_09115.
6. New starting compound: Dimethylbenzimidazole => N1-(5-Phospho-alpha-D-ribosyl)-5,6-dimethylbenzimidazole. Nicotinate D-ribonucleotide + Dimethylbenzimidazole <=> Nicotinate + N1-(5-Phospho-alpha-D-ribosyl)-5,6-dimethylbenzimidazole + H+ (R04148, EC 2.4.2.21). Catalysed by nicotinate-nucleotide--dimethylbenzimidazole phosphoribosyltransferase: cobT (D5400_10885).
7. N1-(5-Phospho-alpha-D-ribosyl)-5,6-dimethylbenzimidazole => alpha-Ribazole. Reaction R04594. No gene is listed for this step.
8. Adenosine-GDP-cobinamide + alpha-Ribazole => Cobamide coenzyme. Cobamide coenzyme + GMP <=> Adenosine-GDP-cobinamide + alpha-Ribazole (R05223, EC 2.7.8.26). Catalysed by adenosylcobinamide-GDP ribazoletransferase: cobS (D5400_10880).

Reaction sequence 11 (genes listed for only part of it)
1. Uroporphyrinogen III => Precorrin 2. Reaction R03194 (cobA, D5400_17985), as in step 1 of reaction sequence 9.
2. Precorrin 2 => Precorrin 3A. S-Adenosyl-L-methionine + Precorrin 2 <=> S-Adenosyl-L-homocysteine + Precorrin 3A + H+ (R03948, EC 2.1.1.130). Catalysed by precorrin-2/cobalt-factor-2 C20-methyltransferase: cobI.
3. Precorrin 3A => Precorrin 3B. Reaction R05217. No gene is listed for this step.
4. Precorrin 3B => Precorrin 4. S-Adenosyl-L-methionine + Precorrin 3B <=> S-Adenosyl-L-homocysteine + Precorrin 4 (R05180, EC 2.1.1.131). Catalysed by cobalt-precorrin 5A hydrolase / cobalt-factor III methyltransferase / precorrin-3B C17-methyltransferase: cobJ.
5. Precorrin 4 => Precorrin 5. S-Adenosyl-L-methionine + Precorrin 4 <=> S-Adenosyl-L-homocysteine + Precorrin 5 (R05181, EC 2.1.1.133). Catalysed by precorrin-4/cobalt-precorrin-4 C11-methyltransferase: cobM.
6. Precorrin 5 => Precorrin 6X. Reaction R05219. No gene is listed for this step.
7. Precorrin 6X => Precorrin 6Y. Precorrin 6Y + NADP+ <=> Precorrin 6X + NADPH + H+ (R05150, EC 1.3.1.54). Catalysed by precorrin-6A/cobalt-precorrin-6A reductase: D5400_09185.
8. Precorrin 6Y => Precorrin 8X. 2 S-Adenosyl-L-methionine + Precorrin 6Y <=> 2 S-Adenosyl-L-homocysteine + Precorrin 8X + CO2 (R05149, EC 2.1.1.132). Catalysed by precorrin-6B C5,15-methyltransferase / cobalt-precorrin-6B C5,C15-methyltransferase: cbiE.
9. Precorrin 8X <=> Hydrogenobyrinate (R05177, EC 5.4.99.61). Catalysed by precorrin-8X/cobalt-precorrin-8 methylmutase: D5400_09160.
10. Hydrogenobyrinate => Hydrogenobyrinate a,c diamide. Hydrogenobyrinate + 2 L-Glutamine + 2 ATP + 2 H2O <=> Hydrogenobyrinate a,c diamide + 2 Orthophosphate + 2 L-Glutamate + 2 ADP (R05224, EC 6.3.5.9). Catalysed by cobyrinic acid a,c-diamide synthase: D5400_09200.
11. Hydrogenobyrinate a,c diamide => Cob(II)yrinate a,c diamide. Hydrogenobyrinate a,c diamide + Cobalt ion + ATP + H2O <=> Cob(II)yrinate a,c diamide + Orthophosphate + ADP + H+ (R05227, EC 6.6.1.2). Catalysed by cobaltochelatase CobN: cobN (D5400_09125); cobaltochelatase CobS: cobS (D5400_21065); cobaltochelatase CobT: cobT (D5400_21060).

Reaction sequence 12 (genes listed for only part of it)
1. GTP => 2,5-Diamino-6-(5-phospho-D-ribosylamino)pyrimidin-4(3H)-one. GTP + 4 H2O <=> Formate + 2,5-Diamino-6-(5-phospho-D-ribosylamino)pyrimidin-4(3H)-one + 2 Orthophosphate (R00425, EC 3.5.4.25). Catalysed by 3,4-dihydroxy 2-butanone 4-phosphate synthase / GTP cyclohydrolase II: ribB (D5400_17385).
2. 2,5-Diamino-6-(5-phospho-D-ribosylamino)pyrimidin-4(3H)-one => 5-Amino-6-(5'-phosphoribosylamino)uracil. 2,5-Diamino-6-(5-phospho-D-ribosylamino)pyrimidin-4(3H)-one + H2O <=> 5-Amino-6-(5'-phosphoribosylamino)uracil + Ammonia (R03459, EC 3.5.4.26). Catalysed by diaminohydroxyphosphoribosylaminopyrimidine deaminase / 5-amino-6-(5-phosphoribosylamino)uracil reductase: ribD (D5400_15000).
3. 5-Amino-6-(5'-phosphoribosylamino)uracil => 5-Amino-6-(5'-phospho-D-ribitylamino)uracil. 5-Amino-6-(5'-phospho-D-ribitylamino)uracil + NADP+ <=> 5-Amino-6-(5'-phosphoribosylamino)uracil + NADPH + H+ (R03458, EC 1.1.1.193). Catalysed by diaminohydroxyphosphoribosylaminopyrimidine deaminase / 5-amino-6-(5-phosphoribosylamino)uracil reductase: ribD.
4. 5-Amino-6-(5'-phospho-D-ribitylamino)uracil => 5-Amino-6-(1-D-ribitylamino)uracil. Reaction R07280. No gene is listed for this step.
5. New starting compound: D-Ribulose 5-phosphate => L-3,4-Dihydroxybutan-2-one 4-phosphate. D-Ribulose 5-phosphate <=> L-3,4-Dihydroxybutan-2-one 4-phosphate + Formate (R07281, EC 4.1.99.12). Catalysed by 3,4-dihydroxy 2-butanone 4-phosphate synthase / GTP cyclohydrolase II: ribB.
6. 5-Amino-6-(1-D-ribitylamino)uracil + L-3,4-Dihydroxybutan-2-one 4-phosphate => 6,7-Dimethyl-8-(D-ribityl)lumazine. 5-Amino-6-(1-D-ribitylamino)uracil + L-3,4-Dihydroxybutan-2-one 4-phosphate <=> 6,7-Dimethyl-8-(D-ribityl)lumazine + 2 H2O + Orthophosphate (R04457, EC 2.5.1.78). Catalysed by 6,7-dimethyl-8-ribityllumazine synthase: D5400_14990.
7. 6,7-Dimethyl-8-(D-ribityl)lumazine => Riboflavin. 2 6,7-Dimethyl-8-(D-ribityl)lumazine <=> Riboflavin + 5-Amino-6-(1-D-ribitylamino)uracil (R00066, EC 2.5.1.9). Catalysed by riboflavin synthase: D5400_14995.
8. Riboflavin => FMN. ATP + Riboflavin <=> ADP + FMN (R00549, EC 2.7.1.26). Catalysed by riboflavin kinase / FMN adenylyltransferase: D5400_18955.
9. FMN => FAD. ATP + FMN <=> Diphosphate + FAD (R00161, EC 2.7.7.2). Catalysed by riboflavin kinase / FMN adenylyltransferase: D5400_18955.

Reaction sequence 13 (genes listed for only part of it)
1. Malonyl-[acyl-carrier protein] => Malonyl-[acp] methyl ester. Reaction R09543. No gene is listed for this step.
2. Malonyl-[acp] methyl ester => 3-Ketoglutaryl-[acp] methyl ester. Malonyl-[acp] methyl ester + Malonyl-[acyl-carrier protein] <=> 3-Ketoglutaryl-[acp] methyl ester + CO2 + Acyl-carrier protein (R10115, EC 2.3.1.179, 2.3.1.41). Catalysed by 3-oxoacyl-[acyl-carrier-protein] synthase I: D5400_01225; 3-oxoacyl-[acyl-carrier-protein] synthase II: D5400_09225, D5400_09230, fabF (D5400_15275).
3. 3-Ketoglutaryl-[acp] methyl ester => 3-Hydroxyglutaryl-[acp] methyl ester. 3-Ketoglutaryl-[acp] methyl ester + NADPH + H+ <=> 3-Hydroxyglutaryl-[acp] methyl ester + NADP+ (R10116, EC 1.1.1.100). Catalysed by 3-oxoacyl-[acyl-carrier protein] reductase: D5400_02005, D5400_02070, D5400_02170, D5400_05180, D5400_07960, D5400_10035, fabG (D5400_15285), D5400_20355.
4. 3-Hydroxyglutaryl-[acp] methyl ester => Enoylglutaryl-[acp] methyl ester. 3-Hydroxyglutaryl-[acp] methyl ester <=> Enoylglutaryl-[acp] methyl ester + H2O (R10117, EC 4.2.1.59). Catalysed by 3-hydroxyacyl-[acyl-carrier-protein] dehydratase: D5400_09235, fabZ (D5400_13160).

This pathway is Biosynthesis of cofactors - Georhizobium profundi.
KEGG pathway abaw01240
Class: Pathway map
